Transport, Inner Membrane in an organism or community that the file does not name
Subsystem of EcuniculiEC1 (maureencarey/paradigm), a genome-scale metabolic model of an organism or community that the file does not name. It holds 7 reactions and 1 gene.
The model file names no subsystems; reactions are grouped by the subsystem or pathway that their identifiers have in BiGG, VMH, KEGG or MetaCyc, so a group may be only a fragment of its pathway.

- ATP [cytosol] + H2O [cytosol] + Phosphatidylserine (ditetradecanoyl, n-C14:0) [cytosol] -> ADP [cytosol] + H+ [cytosol] + Phosphate [cytosol] + Phosphatidylserine (ditetradecanoyl, n-C14:0) [periplasm]. Phosphatidylserine transport via ABC system (n-C14:0, periplasm), encoded by AEWD_030150-t26_1-p1.
- ATP [cytosol] + H2O [cytosol] + Phosphatidylserine (dioctadecanoyl, n-C18:0) [cytosol] -> ADP [cytosol] + H+ [cytosol] + Phosphate [cytosol] + Phosphatidylserine (dioctadecanoyl, n-C18:0) [periplasm]. Phosphatidylserine transport via ABC system (n-C18:0, periplasm), encoded by AEWD_030150-t26_1-p1.
- ATP [cytosol] + H2O [cytosol] + Phosphatidylserine (ditetradec-7-enoyl, n-C14:1) [cytosol] -> ADP [cytosol] + H+ [cytosol] + Phosphate [cytosol] + Phosphatidylserine (ditetradec-7-enoyl, n-C14:1) [periplasm]. Phosphatidylserine transport via ABC system (n-C14:1, periplasm), encoded by AEWD_030150-t26_1-p1.
- ATP [cytosol] + H2O [cytosol] + Phosphatidylserine (dihexadec-9-enoyl, n-C16:1) [cytosol] -> ADP [cytosol] + H+ [cytosol] + Phosphate [cytosol] + Phosphatidylserine (dihexadec-9-enoyl, n-C16:1) [periplasm]. Phosphatidylserine transport via ABC system (n-C16:1, periplasm), encoded by AEWD_030150-t26_1-p1.
- ATP [cytosol] + H2O [cytosol] + Phosphatidylserine (didodecanoyl, n-C12:0) [cytosol] -> ADP [cytosol] + H+ [cytosol] + Phosphate [cytosol] + Phosphatidylserine (didodecanoyl, n-C12:0) [periplasm]. Phosphatidylserine transport via ABC system (n-C12:0, periplasm), encoded by AEWD_030150-t26_1-p1.
- ATP [cytosol] + H2O [cytosol] + Phosphatidylserine (dihexadecanoyl, n-C16:0) [cytosol] -> ADP [cytosol] + H+ [cytosol] + Phosphate [cytosol] + Phosphatidylserine (dihexadecanoyl, n-C16:0) [periplasm]. Phosphatidylserine transport via ABC system (n-C16:0, periplasm), encoded by AEWD_030150-t26_1-p1.
- ATP [cytosol] + H2O [cytosol] + Phosphatidylserine (dioctadec-11-enoyl, n-C18:1) [cytosol] -> ADP [cytosol] + H+ [cytosol] + Phosphate [cytosol] + Phosphatidylserine (dioctadec-11-enoyl, n-C18:1) [periplasm]. Phosphatidylserine transport via ABC system (n-C18:1, periplasm), encoded by AEWD_030150-t26_1-p1.